Escherichia_coli_str_K_12_substr_MG1655.mat&Lactobacillus_plantarum_JDM1.mat (Aruldoss-Immanuel/Community_model): Cell wall biosynthesis
Organism: Escherichia coli
100 reactions and 57 genes.

- etha → acetaldehyde + Ammonium in the c org1. Ethanolamine ammonia-lyase, encoded by 511145.12.peg.2535_org1 and 511145.12.peg.2536_org1.
- Acetyl-CoA + D-Glucosamine 1-phosphate → N-Acetyl-D-glucosamine 1-phosphate + CoA + H+ in the c org1. glucosamine-1-phosphate N-acetyltransferase, encoded by 511145.12.peg.3854_org1.
- ATP + Ammonium + Undecaprenyl-diphospho-N-acetylmuramoyl-(N-acetylglucosamine)-L-alanyl-D-glutamyl-L-lysyl-D-alanyl-D-alanine → ADP + H+ + phosphate + Undecaprenyl-diphospho-N-acetylmuramoyl-(N-acetylglucosamine)-L-alanyl-D-glutaminyl-L-lysyl-D-alanyl-D-alanine in the c org1. glutamine synthetase (uaaAgld), encoded by 511145.12.peg.3982_org1.
- 3-hydroxyadipyl-CoA + NAD+ → 2 H+ + NADH + 3-Oxoadipyl-CoA in the c org1. 3-hydroxybutyryl-CoA dehydrogenase, no gene assigned.
- Glycerol 3-phosphate + fa6coa,Iso-C16:0 CoA Isohexadecanoyl-CoA ⇌ 1-hexadecanoyl-sn-glycerol 3-phosphate + CoA in the c org1. Hexadecanoyl(palmitoyl)-glycerol-3-phosphate O-acyltransferase, encoded by (511145.12.peg.1133_org1 and 511145.12.peg.3152_org1) or 511145.12.peg.4158_org1.
- D-Glucosamine 1-phosphate ⇌ D-Glucosamine 6-phosphate in the c org1. phosphoglucosamine mutase, encoded by 511145.12.peg.3269_org1.
- Glycerol 3-phosphate + Stearoyl-CoA (n-C18:0CoA) → 1-octadecanoyl-sn-glycerol 3-phosphate + CoA in the c org1. Stearoyl-glycerol-3-phosphate O-acyltransferase, encoded by (511145.12.peg.1133_org1 and 511145.12.peg.3152_org1) or 511145.12.peg.4158_org1.
- Glycerol 3-phosphate + Tetradecanoyl-CoA (n-C14:0CoA) ⇌ 1-tetradecanoyl-sn-glycerol 3-phosphate + CoA in the c org1. Tetradecanoyl-CoA(myristoyl)-glycerol-3-phosphate O-acyltransferase, encoded by (511145.12.peg.1133_org1 and 511145.12.peg.3152_org1) or 511145.12.peg.4158_org1.
- dTDP-4-dehydro-6-deoxy-alpha-D-glucose(2-) + L-glutamate(1-) → 2-Oxoglutarate + dTDP-4-amino-4,6-dideoxy-D-galactose in the c org1. dTDP-4-amino-4,6-dideoxy-D-glucose transaminase, encoded by 511145.12.peg.3907_org1.
- Acetyl-CoA + dTDP-4-amino-4,6-dideoxy-D-galactose → CoA + dTDP-4-acetamido-4,6-dideoxy-D-galactose + H+ in the c org1. dTDP-4-amino-4,6-dideoxy-D-glucose acetyltransferase, encoded by 511145.12.peg.3906_org1.
- dTDP-4-dehydro-6-deoxy-alpha-D-glucose(2-) → dTDP-4-dehydro-6-deoxy-L-mannose(2-) in the c org1. DTDP-4-Dehydrorhamnose 3, 5-Epimerase, encoded by 511145.12.peg.2114_org1.
- Myristoyllipoteichoic acid (n=24), linked, unsubstituted + 24 UDP-N-acetyl-alpha-D-glucosamine(2-) ⇌ 24 H+ + Myristoyllipoteichoic acid (n=24), linked, N-acetyl-D-glucosamine + 24 UDP in the c org1. myristoyl-lipoteichoic acid synthesis (n=24), linked, N-acetylglucosamine substituted, encoded by 511145.12.peg.3900_org1.
- Palmitoyllipoteichoic acid (n=24), linked, unsubstituted + 24 UDP-N-acetyl-alpha-D-glucosamine(2-) ⇌ 24 H+ + Palmitoyllipoteichoic acid (n=24), linked, N-acetyl-D-glucosamine + 24 UDP in the c org1. palmitoyl-lipoteichoic acid synthesis (n=24), linked, N-acetylglucosamine substituted, encoded by 511145.12.peg.3900_org1.
- Stearoyllipoteichoic acid (n=24), linked, unsubstituted + 24 UDP-N-acetyl-alpha-D-glucosamine(2-) ⇌ 24 H+ + Stearoyllipoteichoic acid (n=24), linked, N-acetyl-D-glucosamine + 24 UDP in the c org1. stearoyl-lipoteichoic acid synthesis (n=24), linked, N-acetylglucosamine substituted, encoded by 511145.12.peg.3900_org1.
- Anteisopentadecanoyllipoteichoic acid (n=24), linked, unsubstituted + 24 UDP-N-acetyl-alpha-D-glucosamine(2-) ⇌ Anteisopentadecanoyllipoteichoic acid (n=24), linked, N-acetyl-D-glucosamine + 24 H+ + 24 UDP in the c org1. anteisopentadecanoyl-lipoteichoic acid synthesis (n=24), linked, N-acetylglucosamine substituted, encoded by 511145.12.peg.3900_org1.
- Anteisoheptadecanoyllipoteichoic acid (n=24), linked, unsubstituted + 24 UDP-N-acetyl-alpha-D-glucosamine(2-) ⇌ Anteisoheptadecanoyllipoteichoic acid (n=24), linked, N-acetyl-D-glucosamine + 24 H+ + 24 UDP in the c org1. anteisoheptadecanoyl-lipoteichoic acid synthesis (n=24), linked, N-acetylglucosamine substituted, encoded by 511145.12.peg.3900_org1.
- Isotetradecanoyllipoteichoic acid (n=24), linked, unsubstituted + 24 UDP-N-acetyl-alpha-D-glucosamine(2-) ⇌ 24 H+ + Isotetradecanoyllipoteichoic acid (n=24), linked, N-acetyl-D-glucosamine + 24 UDP in the c org1. isotetradecanoyl-lipoteichoic acid synthesis (n=24), linked, N-acetylglucosamine substituted, encoded by 511145.12.peg.3900_org1.
- Isopentadecanoyllipoteichoic acid (n=24), linked, unsubstituted + 24 UDP-N-acetyl-alpha-D-glucosamine(2-) ⇌ 24 H+ + Isopentadecanoyllipoteichoic acid (n=24), linked, N-acetyl-D-glucosamine + 24 UDP in the c org1. isopentadecanoyl-lipoteichoic acid synthesis (n=24), linked, N-acetylglucosamine substituted, encoded by 511145.12.peg.3900_org1.
- Isohexadecanoyllipoteichoic acid (n=24), linked, unsubstituted + 24 UDP-N-acetyl-alpha-D-glucosamine(2-) ⇌ 24 H+ + Isohexadecanoyllipoteichoic acid (n=24), linked, N-acetyl-D-glucosamine + 24 UDP in the c org1. isohexadecanoyl-lipoteichoic acid synthesis (n=24), linked, N-acetylglucosamine substituted, encoded by 511145.12.peg.3900_org1.
- Isoheptadecanoyllipoteichoic acid (n=24), linked, unsubstituted + 24 UDP-N-acetyl-alpha-D-glucosamine(2-) ⇌ 24 H+ + Isoheptadecanoyllipoteichoic acid (n=24), linked, N-acetyl-D-glucosamine + 24 UDP in the c org1. isoheptadecanoyl-lipoteichoic acid synthesis (n=24), linked, N-acetylglucosamine substituted, encoded by 511145.12.peg.3900_org1.
- H+ + NADPH + UDP-N-acetyl-3-O-(1-carboxyvinyl)-D-glucosamine → NADP+ + UDP-N-acetylmuramate in the c org1. UDP-N-acetylenolpyruvoylglucosamine reductase, encoded by 511145.12.peg.4089_org1.
- L-alanine + ATP + UDP-N-acetylmuramate → ADP + H+ + phosphate + UDP-N-acetylmuramoyl-L-alanine in the c org1. UDP-N-acetylmuramoyl-L-alanine synthetase, encoded by 511145.12.peg.95_org1.
- ATP + D-Glutamate + UDP-N-acetylmuramoyl-L-alanine → ADP + H+ + phosphate + UDP-N-acetylmuramoyl-L-alanyl-D-glutamate in the c org1. UDP-N-acetylmuramoyl-L-alanyl-D-glutamate synthetase, encoded by 511145.12.peg.92_org1.
- meso-2,6-Diaminoheptanedioate + ATP + UDP-N-acetylmuramoyl-L-alanyl-D-glutamate → ADP + H+ + phosphate + UDP-N-acetylmuramoyl-L-alanyl-D-gamma-glutamyl-meso-2,6-diaminopimelate in the c org1. UDP-N-acetylmuramoyl-L-alanyl-D-glutamyl-meso-2,6-diaminopimelate synthetase, encoded by 511145.12.peg.89_org1.
- D-Alanyl-D-alanine + ATP + UDP-N-acetylmuramoyl-L-alanyl-D-gamma-glutamyl-meso-2,6-diaminopimelate → ADP + H+ + phosphate + UDP-N-acetylmuramoyl-L-alanyl-D-glutamyl-meso-2,6-diaminopimeloyl-D-alanyl-D-alanine in the c org1. UDP-N-acetylmuramoyl-L-alanyl-D-glutamyl-meso-2,6-diaminopimeloyl-D-alanyl-D-alanine synthetase, encoded by 511145.12.peg.90_org1.
- Undecaprenyl phosphate + UDP-N-acetylmuramoyl-L-alanyl-D-glutamyl-meso-2,6-diaminopimeloyl-D-alanyl-D-alanine → Undecaprenyl-diphospho-N-acetylmuramoyl-L-alanyl-D-glutamyl-meso-2,6-diaminopimeloyl-D-alanyl-D-alanine + UMP in the c org1. phospho-N-acetylmuramoyl-pentapeptide-transferase (meso-2,6-diaminopimelate), encoded by 511145.12.peg.91_org1.
- UDP-N-acetyl-alpha-D-glucosamine(2-) + Undecaprenyl-diphospho-N-acetylmuramoyl-L-alanyl-D-glutamyl-meso-2,6-diaminopimeloyl-D-alanyl-D-alanine → H+ + Undecaprenyl-diphospho-N-acetylmuramoyl-(N-acetylglucosamine)-L-ala-D-glu-meso-2,6-diaminopimeloyl-D-ala-D-ala + UDP in the c org1. UDP-N-acetylglucosamine-N-acetylmuramyl-(pentapeptide)pyrophosphoryl-undecaprenol N-acetylglucosamine transferase, encoded by 511145.12.peg.94_org1.
- ATP + Ammonium + Undecaprenyl-diphospho-N-acetylmuramoyl-(N-acetylglucosamine)-L-ala-D-glu-meso-2,6-diaminopimeloyl-D-ala-D-ala → ADP + H+ + phosphate + Undecaprenyl-diphospho-N-acetylmuramoyl-(N-acetylglucosamine)-L-alanyl-D-glutaminyl-meso-2,6-diaminopimeloyl-D-alanyl-D-alanine in the c org1. glutamine synthetase (uaagmda), encoded by 511145.12.peg.3982_org1.
- Peptidoglycan polymer (n-1 subunits) + H+ + Undecaprenyl-diphospho-N-acetylmuramoyl-(N-acetylglucosamine)-L-ala-D-glu-meso-2,6-diaminopimeloyl-D-ala-D-ala → Peptidoglycan polymer (n subunits) + CO2 + Undecaprenyl diphosphate in the c org1. Peptidoglycan subunit synthesis, encoded by 511145.12.peg.154_org1 or 511145.12.peg.3489_org1.
- H2O + Undecaprenyl diphosphate → H+ + phosphate + Undecaprenyl phosphate in the c org1. undecaprenyl-diphosphatase, encoded by 511145.12.peg.3150_org1.
- UDP-N-acetyl-alpha-D-glucosamine(2-) + Undecaprenyl phosphate → UMP + Undecaprenyl diphospho N-acetyl-glucosamine in the c org1. UDP-N-acetylglucosamine:undecaprenylphosphate N-acetylglucosamine -1-phosphate transferase, encoded by 511145.12.peg.3900_org1.
- UDP-N-acetylmuramoyl-L-alanyl-gamma-D-glutamyl-L-lysyl-D-alanyl-D-alanine + Undecaprenyl phosphate → Undecaprenyl-diphospho-N-acetylmuramoyl-L-alanyl-gamma-D-glutamyl-L-lysyl-D-alanyl-D-alanine + UMP in the c org1. phospho-N-acetylmuramoyl-pentapeptide-transferase (gamma-glutamate), encoded by 511145.12.peg.91_org1.
- Undecaprenyl-diphospho-N-acetylmuramoyl-L-alanyl-gamma-D-glutamyl-L-lysyl-D-alanyl-D-alanine + UDP-N-acetyl-alpha-D-glucosamine(2-) → H+ + Undecaprenyl-diphospho-N-acetylmuramoyl-(N-acetylglucosamine)-L-alanyl-gamma-D-glutamyl-L-lysyl-D-alanyl-D-alanine + UDP in the c org1. UDP-N-acetylglucosamine-N-acetylmuramyl-(pentapeptide)pyrophosphoryl-undecaprenol N-acetylglucosamine transferase, encoded by 511145.12.peg.94_org1.
- ATP + Ammonium + Undecaprenyl-diphospho-N-acetylmuramoyl-(N-acetylglucosamine)-L-alanyl-gamma-D-glutamyl-L-lysyl-D-alanyl-D-alanine → ADP + H+ + phosphate + Undecaprenyl-diphospho-N-acetylmuramoyl-(N-acetylglucosamine)-L-alanyl-D-isoglutaminyl-L-lysyl-D-alanyl-D-alanine in the c org1. glutamine synthetase (uaaGgla), encoded by 511145.12.peg.3982_org1.
- Farnesyl diphosphate + 8 Isopentenyl diphosphate → 8 Diphosphate + Undecaprenyl diphosphate in the c org1. Undecaprenyl diphosphate synthase, no gene assigned.
- 2-Octaprenyl-6-methoxy-1,4-benzoquinone + S-Adenosyl-L-methionine → 2-Octaprenyl-3-methyl-6-methoxy-1,4-benzoquinone + S-Adenosyl-L-homocysteine + H+ in the c org1. URFGTT_org1, encoded by 511145.12.peg.3949_org1.
- N-Acetyl-D-muramoyl-L-alanine + H2O → N-Acetyl-D-muramoate + L-alanine in the c org2. N-acetylmuramoyl-L-alanine amidase, encoded by 644042.15.peg.1043_org2.
- L-alanine + ATP + UDP-N-acetylmuramate → ADP + H+ + phosphate + UDP-N-acetylmuramoyl-L-alanine in the c org2. UDP-N-acetylmuramoyl-L-alanine synthetase, encoded by 644042.15.peg.1251_org2.
- ATP + D-Glutamate + UDP-N-acetylmuramoyl-L-alanine → ADP + H+ + phosphate + UDP-N-acetylmuramoyl-L-alanyl-D-glutamate in the c org2. UDP-N-acetylmuramoyl-L-alanyl-D-glutamate synthetase, encoded by 644042.15.peg.1885_org2.
- meso-2,6-Diaminoheptanedioate + ATP + UDP-N-acetylmuramoyl-L-alanyl-D-glutamate → ADP + H+ + phosphate + UDP-N-acetylmuramoyl-L-alanyl-D-gamma-glutamyl-meso-2,6-diaminopimelate in the c org2. UDP-N-acetylmuramoyl-L-alanyl-D-glutamyl-meso-2,6-diaminopimelate synthetase, encoded by 644042.15.peg.829_org2.
- D-Alanyl-D-alanine + ATP + UDP-N-acetylmuramoyl-L-alanyl-D-gamma-glutamyl-meso-2,6-diaminopimelate → ADP + H+ + phosphate + UDP-N-acetylmuramoyl-L-alanyl-D-glutamyl-meso-2,6-diaminopimeloyl-D-alanyl-D-alanine in the c org2. UDP-N-acetylmuramoyl-L-alanyl-D-glutamyl-meso-2,6-diaminopimeloyl-D-alanyl-D-alanine synthetase, encoded by 644042.15.peg.425_org2.
- Undecaprenyl phosphate + UDP-N-acetylmuramoyl-L-alanyl-D-glutamyl-meso-2,6-diaminopimeloyl-D-alanyl-D-alanine → Undecaprenyl-diphospho-N-acetylmuramoyl-L-alanyl-D-glutamyl-meso-2,6-diaminopimeloyl-D-alanyl-D-alanine + UMP in the c org2. phospho-N-acetylmuramoyl-pentapeptide-transferase (meso-2,6-diaminopimelate), encoded by 644042.15.peg.1886_org2.
- UDP-N-acetyl-alpha-D-glucosamine(2-) + Undecaprenyl-diphospho-N-acetylmuramoyl-L-alanyl-D-glutamyl-meso-2,6-diaminopimeloyl-D-alanyl-D-alanine → H+ + Undecaprenyl-diphospho-N-acetylmuramoyl-(N-acetylglucosamine)-L-ala-D-glu-meso-2,6-diaminopimeloyl-D-ala-D-ala + UDP in the c org2. UDP-N-acetylglucosamine-N-acetylmuramyl-(pentapeptide)pyrophosphoryl-undecaprenol N-acetylglucosamine transferase, encoded by 644042.15.peg.1884_org2.
- ATP + Ammonium + Undecaprenyl-diphospho-N-acetylmuramoyl-(N-acetylglucosamine)-L-ala-D-glu-meso-2,6-diaminopimeloyl-D-ala-D-ala → ADP + H+ + phosphate + Undecaprenyl-diphospho-N-acetylmuramoyl-(N-acetylglucosamine)-L-alanyl-D-glutaminyl-meso-2,6-diaminopimeloyl-D-alanyl-D-alanine in the c org2. glutamine synthetase (uaagmda), encoded by 644042.15.peg.1358_org2.
- Peptidoglycan polymer (n-1 subunits) + H+ + Undecaprenyl-diphospho-N-acetylmuramoyl-(N-acetylglucosamine)-L-ala-D-glu-meso-2,6-diaminopimeloyl-D-ala-D-ala → Peptidoglycan polymer (n subunits) + CO2 + Undecaprenyl diphosphate in the c org2. Peptidoglycan subunit synthesis, encoded by 644042.15.peg.1207_org2 or 644042.15.peg.1510_org2.
- H2O + Undecaprenyl diphosphate → H+ + phosphate + Undecaprenyl phosphate in the c org2. undecaprenyl-diphosphatase, encoded by 644042.15.peg.2812_org2.
- UDP-N-acetyl-alpha-D-glucosamine(2-) + Undecaprenyl phosphate → UMP + Undecaprenyl diphospho N-acetyl-glucosamine in the c org2. UDP-N-acetylglucosamine:undecaprenylphosphate N-acetylglucosamine -1-phosphate transferase, encoded by 644042.15.peg.612_org2.
- H2O + 30 UDP-N-acetyl-D-galactosamine(2-) + 30 UDPglucose ⇌ minor teichoic acid (acetylgalactosamine glucose phosphate, n=30) + 30 UDP + 30 UMP in the c org2. TECA4S, no gene assigned.
- UDP-N-acetylmuramoyl-L-alanyl-gamma-D-glutamyl-L-lysyl-D-alanyl-D-alanine + Undecaprenyl phosphate → Undecaprenyl-diphospho-N-acetylmuramoyl-L-alanyl-gamma-D-glutamyl-L-lysyl-D-alanyl-D-alanine + UMP in the c org2. phospho-N-acetylmuramoyl-pentapeptide-transferase (gamma-glutamate), encoded by 644042.15.peg.1886_org2.
- Undecaprenyl-diphospho-N-acetylmuramoyl-L-alanyl-gamma-D-glutamyl-L-lysyl-D-alanyl-D-alanine + UDP-N-acetyl-alpha-D-glucosamine(2-) → H+ + Undecaprenyl-diphospho-N-acetylmuramoyl-(N-acetylglucosamine)-L-alanyl-gamma-D-glutamyl-L-lysyl-D-alanyl-D-alanine + UDP in the c org2. UDP-N-acetylglucosamine-N-acetylmuramyl-(pentapeptide)pyrophosphoryl-undecaprenol N-acetylglucosamine transferase, encoded by 644042.15.peg.1884_org2.
- ATP + Ammonium + Undecaprenyl-diphospho-N-acetylmuramoyl-(N-acetylglucosamine)-L-alanyl-gamma-D-glutamyl-L-lysyl-D-alanyl-D-alanine → ADP + H+ + phosphate + Undecaprenyl-diphospho-N-acetylmuramoyl-(N-acetylglucosamine)-L-alanyl-D-isoglutaminyl-L-lysyl-D-alanyl-D-alanine in the c org2. glutamine synthetase (uaaGgla), encoded by 644042.15.peg.1358_org2.
- Peptidoglycan polymer (n-1 subunits) + Prenol-45n teichoic acid-alanine substituted ⇌ glycerol teichoic acid (n=45), linked, D-ala substituted + Undecaprenyl phosphate in the c org2. Teichoic acid D-alanine substituted export, encoded by 644042.15.peg.309_org2 and 644042.15.peg.308_org2.
- Peptidoglycan polymer (n-1 subunits) + Prenol-45n teichoic acid-glucose substituted ⇌ glycerol teichoic acid (n=45), linked, glucose substituted + Undecaprenyl phosphate in the c org2. Teichoic acid glucose substituted export, encoded by 644042.15.peg.309_org2 and 644042.15.peg.308_org2.
- Peptidoglycan polymer (n-1 subunits) + Prenol-45n teichoic acid ⇌ glycerol teichoic acid (n=45), linked, unsubstituted + Undecaprenyl phosphate in the c org2. Teichoic acid unsubstituted export, encoded by 644042.15.peg.309_org2 and 644042.15.peg.308_org2.
- N-Acetyl-beta-D-mannosaminyl-1,4-N-acetyl-D- glucosaminyldiphosphoundecaprenol + 45 CDPglycerol ⇌ 45 CMP + 45 H+ + Prenol-45n teichoic acid in the c org2. CDP-glycerol polyglycerophosphate glycerophosphotransferase, encoded by 644042.15.peg.1709_org2.
- 45 D-alanine + 45 ATP + Prenol-45n teichoic acid → 45 AMP + 45 H2O + 45 Diphosphate + Prenol-45n teichoic acid-alanine substituted in the c org2. D-alanine-polyphosphoribitol ligase, encoded by 644042.15.peg.1726_org2 and 644042.15.peg.1728_org2 and 644042.15.peg.1729_org2 and (644042.15.peg.1201_org2 or 644042.15.peg.1727_org2).
- Prenol-45n teichoic acid + 45 UDPglucose ⇌ 45 H+ + Prenol-45n teichoic acid-glucose substituted + 45 UDP in the c org2. Polyglycerol-phosphate alpha-glucosyltransferase, encoded by 644042.15.peg.2357_org2 or 644042.15.peg.1131_org2 or 644042.15.peg.2073_org2 or 644042.15.peg.2358_org2 or 644042.15.peg.1122_org2 or 644042.15.peg.1129_org2 or 644042.15.peg.1130_org2.
- Acetyl-CoA + D-Glucosamine 1-phosphate → N-Acetyl-D-glucosamine 1-phosphate + CoA + H+ in the c org2. glucosamine-1-phosphate N-acetyltransferase, encoded by 644042.15.peg.399_org2.
- ATP + Ammonium + Undecaprenyl-diphospho-N-acetylmuramoyl-(N-acetylglucosamine)-L-alanyl-D-glutamyl-L-lysyl-D-alanyl-D-alanine → ADP + H+ + phosphate + Undecaprenyl-diphospho-N-acetylmuramoyl-(N-acetylglucosamine)-L-alanyl-D-glutaminyl-L-lysyl-D-alanyl-D-alanine in the c org2. glutamine synthetase (uaaAgld), encoded by 644042.15.peg.1358_org2.
- Glycerol 3-phosphate + fa6coa,Iso-C16:0 CoA Isohexadecanoyl-CoA ⇌ 1-hexadecanoyl-sn-glycerol 3-phosphate + CoA in the c org2. Hexadecanoyl(palmitoyl)-glycerol-3-phosphate O-acyltransferase, encoded by 644042.15.peg.1592_org2 and 644042.15.peg.1402_org2.
- 1,2-Diisoheptadecanoyl-sn-glycerol + UDPglucose ⇌ H+ + Monoglucosyl-1,2 diisoheptadecanoylglycerol + UDP in the c org2. isoheptadecanoyl-UDP-glucosyltransferase (monoglucosyl), no gene assigned.
- Monoglucosyl-1,2 diisoheptadecanoylglycerol + UDPglucose ⇌ Diglucosyl-1,2 diisoheptadecanoylglycerol + H+ + UDP in the c org2. isoheptadecanoyl-UDP-glucosyltransferase (diglucosyl), no gene assigned.
- 24 CDPglycerol + Diglucosyl-1,2 diisoheptadecanoylglycerol ⇌ 24 CMP + 24 H+ + Isoheptadecanoyllipoteichoic acid (n=24), linked, unsubstituted in the c org2. isoheptadecanoyl-lipoteichoic acid synthesis (n=24), linked, unsubstituted, no gene assigned.
- Isoheptadecanoyllipoteichoic acid (n=24), linked, unsubstituted + 24 UDPglucose ⇌ 24 H+ + Isoheptadecanoyllipoteichoic acid (n=24), linked, glucose substituted + 24 UDP in the c org2. Isoheptadecanoyl-lipoteichoic acid synthesis n=24 linked glucose substituted, encoded by 644042.15.peg.2357_org2 or 644042.15.peg.1131_org2 or 644042.15.peg.2073_org2 or 644042.15.peg.2358_org2 or 644042.15.peg.1122_org2 or 644042.15.peg.1129_org2 or 644042.15.peg.1130_org2.
- 24 D-alanine + 24 ATP + Isoheptadecanoyllipoteichoic acid (n=24), linked, unsubstituted → 24 AMP + 24 H2O + Isoheptadecanoyllipoteichoic acid (n=24), linked, D-alanine substituted + 24 Diphosphate in the c org2. Isoheptadecanoyl-lipoteichoic acid synthesis n=24 unlinked D-alanine substituted, encoded by 644042.15.peg.1726_org2.
- Isoheptadecanoyllipoteichoic acid (n=24), linked, unsubstituted + 24 UDP-N-acetyl-alpha-D-glucosamine(2-) ⇌ 24 H+ + Isoheptadecanoyllipoteichoic acid (n=24), linked, N-acetyl-D-glucosamine + 24 UDP in the c org2. isoheptadecanoyl-lipoteichoic acid synthesis (n=24), linked, N-acetylglucosamine substituted, encoded by 644042.15.peg.612_org2.
- D-Glucosamine 1-phosphate ⇌ D-Glucosamine 6-phosphate in the c org2. phosphoglucosamine mutase, encoded by 644042.15.peg.694_org2.
- Glycerol 3-phosphate + Stearoyl-CoA (n-C18:0CoA) → 1-octadecanoyl-sn-glycerol 3-phosphate + CoA in the c org2. Stearoyl-glycerol-3-phosphate O-acyltransferase, encoded by 644042.15.peg.1592_org2 and 644042.15.peg.1402_org2.
- 1,2-Diacyl-sn-glycerol (dioctadecanoyl, n-C18:0) + UDPglucose → H+ + Monoglucosyl-1,2 distearoylglycerol + UDP in the c org2. Stearoyl-UDP-glucosyltransferase monoglucosyl, no gene assigned.
- Monoglucosyl-1,2 distearoylglycerol + UDPglucose → Diglucosyl-1,2 distearoylglycerol + H+ + UDP in the c org2. Stearoyl-UDP-glucosyltransferase diglucosyl, no gene assigned.
- 24 CDPglycerol + Diglucosyl-1,2 distearoylglycerol ⇌ 24 CMP + 24 H+ + Stearoyllipoteichoic acid (n=24), linked, unsubstituted in the c org2. stearoyl-lipoteichoic acid synthesis (n=24), linked, unsubstituted, no gene assigned.
- Stearoyllipoteichoic acid (n=24), linked, unsubstituted + 24 UDPglucose ⇌ 24 H+ + Stearoyllipoteichoic acid (n=24), linked, glucose substituted + 24 UDP in the c org2. Stearoyl-lipoteichoic acsd synthesis n=24 linked glucose substituted, encoded by 644042.15.peg.2357_org2 or 644042.15.peg.1131_org2 or 644042.15.peg.2073_org2 or 644042.15.peg.2358_org2 or 644042.15.peg.1122_org2 or 644042.15.peg.1129_org2 or 644042.15.peg.1130_org2.
- 24 D-alanine + 24 ATP + Stearoyllipoteichoic acid (n=24), linked, unsubstituted → 24 AMP + 24 H2O + 24 Diphosphate + Stearoyllipoteichoic acid (n=24), linked, D-alanine substituted in the c org2. Stearoyl-lipoteichoic acid synthesis n=24 unlinked D-alanine substituted, encoded by 644042.15.peg.1726_org2.
- Stearoyllipoteichoic acid (n=24), linked, unsubstituted + 24 UDP-N-acetyl-alpha-D-glucosamine(2-) ⇌ 24 H+ + Stearoyllipoteichoic acid (n=24), linked, N-acetyl-D-glucosamine + 24 UDP in the c org2. stearoyl-lipoteichoic acid synthesis (n=24), linked, N-acetylglucosamine substituted, encoded by 644042.15.peg.612_org2.
- Glycerol 3-phosphate + Tetradecanoyl-CoA (n-C14:0CoA) ⇌ 1-tetradecanoyl-sn-glycerol 3-phosphate + CoA in the c org2. Tetradecanoyl-CoA(myristoyl)-glycerol-3-phosphate O-acyltransferase, encoded by 644042.15.peg.1592_org2 and 644042.15.peg.1402_org2.
- dTDP-4-dehydro-6-deoxy-alpha-D-glucose(2-) → dTDP-4-dehydro-6-deoxy-L-mannose(2-) in the c org2. DTDP-4-Dehydrorhamnose 3, 5-Epimerase, encoded by 644042.15.peg.1055_org2.
- 24 CDPglycerol + Diglucosyl-1,2 dianteisoheptadecanoylglycerol ⇌ Anteisoheptadecanoyllipoteichoic acid (n=24), linked, unsubstituted + 24 CMP + 24 H+ in the c org2. anteisoheptadecanoyl-lipoteichoic acid synthesis (n=24), linked, unsubstituted, no gene assigned.
- Anteisoheptadecanoyllipoteichoic acid (n=24), linked, unsubstituted + 24 UDPglucose ⇌ Anteisoheptadecanoyllipoteichoic acid (n=24), linked, glucose substituted + 24 H+ + 24 UDP in the c org2. Anteisoheptadecanoyl-lipoteichoic acid synthesis n=24 linked glucose substituted, encoded by 644042.15.peg.2357_org2 or 644042.15.peg.1131_org2 or 644042.15.peg.2073_org2 or 644042.15.peg.2358_org2 or 644042.15.peg.1122_org2 or 644042.15.peg.1129_org2 or 644042.15.peg.1130_org2.
- Anteisoheptadecanoyllipoteichoic acid (n=24), linked, unsubstituted + 24 D-alanine + 24 ATP → Anteisoheptadecanoyllipoteichoic acid (n=24), linked, D-alanine substituted + 24 AMP + 24 H2O + 24 Diphosphate in the c org2. Anteisoheptadecanoyl-lipoteichoic acid synthesis n=24 unlinked D-alanine substituted, encoded by 644042.15.peg.1726_org2.
- Anteisoheptadecanoyllipoteichoic acid (n=24), linked, unsubstituted + 24 UDP-N-acetyl-alpha-D-glucosamine(2-) ⇌ Anteisoheptadecanoyllipoteichoic acid (n=24), linked, N-acetyl-D-glucosamine + 24 H+ + 24 UDP in the c org2. anteisoheptadecanoyl-lipoteichoic acid synthesis (n=24), linked, N-acetylglucosamine substituted, encoded by 644042.15.peg.612_org2.
- Myristoyllipoteichoic acid (n=24), linked, unsubstituted + 24 UDPglucose ⇌ 24 H+ + Myristoyllipoteichoic acid (n=24), linked, glucose substituted + 24 UDP in the c org2. Myristoyl-lipoteichoic acid synthesis n=24 linked glucose substituted, encoded by 644042.15.peg.2357_org2 or 644042.15.peg.1131_org2 or 644042.15.peg.2073_org2 or 644042.15.peg.2358_org2 or 644042.15.peg.1122_org2 or 644042.15.peg.1129_org2 or 644042.15.peg.1130_org2.
- Palmitoyllipoteichoic acid (n=24), linked, unsubstituted + 24 UDPglucose ⇌ 24 H+ + Palmitoyllipoteichoic acid (n=24), linked, glucose substituted + 24 UDP in the c org2. Palmitoyl-lipoteichoic acid synthesis n=24 linked glucose substituted, encoded by 644042.15.peg.2357_org2 or 644042.15.peg.1131_org2 or 644042.15.peg.2073_org2 or 644042.15.peg.2358_org2 or 644042.15.peg.1122_org2 or 644042.15.peg.1129_org2 or 644042.15.peg.1130_org2.
- Anteisopentadecanoyllipoteichoic acid (n=24), linked, unsubstituted + 24 UDPglucose ⇌ Anteisopentadecanoyllipoteichoic acid (n=24), linked, glucose substituted + 24 H+ + 24 UDP in the c org2. Anteisopentadecanoyl-lipoteichoic acid synthesis n=24 linked glucose substituted, encoded by 644042.15.peg.2357_org2 or 644042.15.peg.1131_org2 or 644042.15.peg.2073_org2 or 644042.15.peg.2358_org2 or 644042.15.peg.1122_org2 or 644042.15.peg.1129_org2 or 644042.15.peg.1130_org2.
- Isotetradecanoyllipoteichoic acid (n=24), linked, unsubstituted + 24 UDPglucose ⇌ 24 H+ + Isotetradecanoyllipoteichoic acid (n=24), linked, glucose substituted + 24 UDP in the c org2. Isotetradecanoyl-lipoteichoic acid synthesis n=24 linked glucose substituted, encoded by 644042.15.peg.2357_org2 or 644042.15.peg.1131_org2 or 644042.15.peg.2073_org2 or 644042.15.peg.2358_org2 or 644042.15.peg.1122_org2 or 644042.15.peg.1129_org2 or 644042.15.peg.1130_org2.
- Isopentadecanoyllipoteichoic acid (n=24), linked, unsubstituted + 24 UDPglucose ⇌ 24 H+ + Isopentadecanoyllipoteichoic acid (n=24), linked, glucose substituted + 24 UDP in the c org2. Isopentadecanoyl-lipoteichoic acid synthesis n=24 linked glucose substituted, encoded by 644042.15.peg.2357_org2 or 644042.15.peg.1131_org2 or 644042.15.peg.2073_org2 or 644042.15.peg.2358_org2 or 644042.15.peg.1122_org2 or 644042.15.peg.1129_org2 or 644042.15.peg.1130_org2.
- Isohexadecanoyllipoteichoic acid (n=24), linked, unsubstituted + 24 UDPglucose ⇌ 24 H+ + Isohexadecanoyllipoteichoic acid (n=24), linked, glucose substituted + 24 UDP in the c org2. Isohexadecanoyl-lipoteichoic acid synthesis n=24 linked glucose substituted, encoded by 644042.15.peg.2357_org2 or 644042.15.peg.1131_org2 or 644042.15.peg.2073_org2 or 644042.15.peg.2358_org2 or 644042.15.peg.1122_org2 or 644042.15.peg.1129_org2 or 644042.15.peg.1130_org2.
- 24 D-alanine + 24 ATP + Myristoyllipoteichoic acid (n=24), linked, unsubstituted → 24 AMP + 24 H2O + Myristoyllipoteichoic acid (n=24), linked, D-alanine substituted + 24 Diphosphate in the c org2. Myristoyl-lipoteichoic acid synthesis n=24 unlinked D-alanine substituted, encoded by 644042.15.peg.1726_org2.
- 24 D-alanine + 24 ATP + Palmitoyllipoteichoic acid (n=24), linked, unsubstituted → 24 AMP + 24 H2O + Palmitoyllipoteichoic acid (n=24), linked, D-alanine substituted + 24 Diphosphate in the c org2. Palmitoyl-lipoteichoic acid synthesis n=24 unlinked D-alanine substituted, encoded by 644042.15.peg.1726_org2.
- Anteisopentadecanoyllipoteichoic acid (n=24), linked, unsubstituted + 24 D-alanine + 24 ATP → Anteisopentadecanoyllipoteichoic acid (n=24), linked, D-alanine substituted + 24 AMP + 24 H2O + 24 Diphosphate in the c org2. Anteisopentadecanoyl-lipoteichoic acid synthesis n=24 unlinked D-alanine substituted, encoded by 644042.15.peg.1726_org2.
- 24 D-alanine + 24 ATP + Isotetradecanoyllipoteichoic acid (n=24), linked, unsubstituted → 24 AMP + 24 H2O + Isotetradecanoyllipoteichoic acid (n=24), linked, D-alanine substituted + 24 Diphosphate in the c org2. Isotetradecanoyl-lipoteichoic acid synthesis n=24 unlinked D-alanine substituted, encoded by 644042.15.peg.1726_org2.
- 24 D-alanine + 24 ATP + Isopentadecanoyllipoteichoic acid (n=24), linked, unsubstituted → 24 AMP + 24 H2O + Isopentadecanoyllipoteichoic acid (n=24), linked, D-alanine substituted + 24 Diphosphate in the c org2. Isopentadecanoyl-lipoteichoic acid synthesis n=24 unlinked D-alanine substituted, encoded by 644042.15.peg.1726_org2.
- 24 D-alanine + 24 ATP + Isohexadecanoyllipoteichoic acid (n=24), linked, unsubstituted → 24 AMP + 24 H2O + Isohexadecanoyllipoteichoic acid (n=24), linked, D-alanine substituted + 24 Diphosphate in the c org2. Isohexadecanoyl-lipoteichoic acid synthesis n=24 unlinked D-alanine substituted, encoded by 644042.15.peg.1726_org2.
- Myristoyllipoteichoic acid (n=24), linked, unsubstituted + 24 UDP-N-acetyl-alpha-D-glucosamine(2-) ⇌ 24 H+ + Myristoyllipoteichoic acid (n=24), linked, N-acetyl-D-glucosamine + 24 UDP in the c org2. myristoyl-lipoteichoic acid synthesis (n=24), linked, N-acetylglucosamine substituted, encoded by 644042.15.peg.612_org2.
- Palmitoyllipoteichoic acid (n=24), linked, unsubstituted + 24 UDP-N-acetyl-alpha-D-glucosamine(2-) ⇌ 24 H+ + Palmitoyllipoteichoic acid (n=24), linked, N-acetyl-D-glucosamine + 24 UDP in the c org2. palmitoyl-lipoteichoic acid synthesis (n=24), linked, N-acetylglucosamine substituted, encoded by 644042.15.peg.612_org2.
- Anteisopentadecanoyllipoteichoic acid (n=24), linked, unsubstituted + 24 UDP-N-acetyl-alpha-D-glucosamine(2-) ⇌ Anteisopentadecanoyllipoteichoic acid (n=24), linked, N-acetyl-D-glucosamine + 24 H+ + 24 UDP in the c org2. anteisopentadecanoyl-lipoteichoic acid synthesis (n=24), linked, N-acetylglucosamine substituted, encoded by 644042.15.peg.612_org2.
- Isotetradecanoyllipoteichoic acid (n=24), linked, unsubstituted + 24 UDP-N-acetyl-alpha-D-glucosamine(2-) ⇌ 24 H+ + Isotetradecanoyllipoteichoic acid (n=24), linked, N-acetyl-D-glucosamine + 24 UDP in the c org2. isotetradecanoyl-lipoteichoic acid synthesis (n=24), linked, N-acetylglucosamine substituted, encoded by 644042.15.peg.612_org2.
- Isopentadecanoyllipoteichoic acid (n=24), linked, unsubstituted + 24 UDP-N-acetyl-alpha-D-glucosamine(2-) ⇌ 24 H+ + Isopentadecanoyllipoteichoic acid (n=24), linked, N-acetyl-D-glucosamine + 24 UDP in the c org2. isopentadecanoyl-lipoteichoic acid synthesis (n=24), linked, N-acetylglucosamine substituted, encoded by 644042.15.peg.612_org2.
- Isohexadecanoyllipoteichoic acid (n=24), linked, unsubstituted + 24 UDP-N-acetyl-alpha-D-glucosamine(2-) ⇌ 24 H+ + Isohexadecanoyllipoteichoic acid (n=24), linked, N-acetyl-D-glucosamine + 24 UDP in the c org2. isohexadecanoyl-lipoteichoic acid synthesis (n=24), linked, N-acetylglucosamine substituted, encoded by 644042.15.peg.612_org2.
- H+ + NADPH + UDP-N-acetyl-3-O-(1-carboxyvinyl)-D-glucosamine → NADP+ + UDP-N-acetylmuramate in the c org2. UDP-N-acetylenolpyruvoylglucosamine reductase, encoded by 644042.15.peg.688_org2.
- 2-Octaprenyl-6-methoxy-1,4-benzoquinone + S-Adenosyl-L-methionine → 2-Octaprenyl-3-methyl-6-methoxy-1,4-benzoquinone + S-Adenosyl-L-homocysteine + H+ in the c org2. URFGTT_org2, encoded by 644042.15.peg.2830_org2.

Genes: 511145.12.peg.3900_org1, 511145.12.peg.2535_org1, 511145.12.peg.2536_org1, 511145.12.peg.3854_org1, 511145.12.peg.3982_org1, 511145.12.peg.1133_org1, 511145.12.peg.3152_org1, 511145.12.peg.4158_org1, 511145.12.peg.91_org1, 511145.12.peg.154_org1, 511145.12.peg.3489_org1, 511145.12.peg.3269_org1, 511145.12.peg.3906_org1, 511145.12.peg.3907_org1, 511145.12.peg.2114_org1, 511145.12.peg.89_org1, 511145.12.peg.94_org1, 511145.12.peg.92_org1, 511145.12.peg.95_org1, 511145.12.peg.4089_org1, 511145.12.peg.3150_org1, 511145.12.peg.90_org1, 511145.12.peg.3949_org1, 644042.15.peg.612_org2, 644042.15.peg.1726_org2, 644042.15.peg.1728_org2, 644042.15.peg.1729_org2, 644042.15.peg.1201_org2, 644042.15.peg.1727_org2, 644042.15.peg.1043_org2, 644042.15.peg.1709_org2, 644042.15.peg.399_org2, 644042.15.peg.1358_org2, 644042.15.peg.1592_org2, 644042.15.peg.1402_org2, 644042.15.peg.1886_org2, 644042.15.peg.1207_org2, 644042.15.peg.1510_org2, 644042.15.peg.694_org2, 644042.15.peg.2357_org2, 644042.15.peg.1131_org2, 644042.15.peg.2073_org2, 644042.15.peg.2358_org2, 644042.15.peg.1122_org2, 644042.15.peg.1129_org2, 644042.15.peg.1130_org2, 644042.15.peg.1055_org2, 644042.15.peg.309_org2, 644042.15.peg.308_org2, 644042.15.peg.829_org2, 644042.15.peg.1884_org2, 644042.15.peg.1885_org2, 644042.15.peg.1251_org2, 644042.15.peg.688_org2, 644042.15.peg.2812_org2, 644042.15.peg.425_org2, 644042.15.peg.2830_org2